Citrate cycle (TCA cycle) in Acetobacter pasteurianus IFO 3283-01-42C
Subsystem of Path2Models BMID000000141666, a genome-scale metabolic model of Acetobacter pasteurianus IFO 3283-01-42C. It holds 23 reactions and 40 genes.
The model assigns no subsystems; reactions are grouped by the KEGG pathway of their KEGG reaction, so a group may be only a fragment of its pathway. Arrows are two-way because the pipeline did not curate directions.

reaction | equation | compartment | EC | gene rule | PMID
oxalosuccinate carboxy-lyase (2-oxoglutarate-forming) | H(+) + oxalatosuccinate(3-) ⇌ CO(2) + 2-oxoglutarate | intracellular | 1.1.1.41, 1.1.1.42, 4.1.1.- | APA42C_06250 or APA42C_10420 or MetaCyc_GI0T_625_MONOMER or MetaCyc_GI0T_1044_MONOMER | -
R00621 | 2 H(+) + 2-oxoglutarate + Thiamine diphosphate ⇌ CO(2) + 3-Carboxy-1-hydroxypropyl-ThPP | intracellular | 1.2.4.2 | APA42C_07660 or APA42C_07670 or APA42C_07680 or APA42C_12150 | -
R03316 | [Dihydrolipoyllysine-residue succinyltransferase] S-succinyldihydrolipoyllysine + Thiamine diphosphate ⇌ 3-Carboxy-1-hydroxypropyl-ThPP + Enzyme N6-(lipoyl)lysine | intracellular | 1.2.4.2 | APA42C_07660 or APA42C_07670 or APA42C_07680 or APA42C_12150 | -
R03270 | H(+) + [Dihydrolipoyllysine-residue acetyltransferase] S-acetyldihydrolipoyllysine + Thiamine diphosphate ⇌ 2-Hydroxyethyl-ThPP + Enzyme N6-(lipoyl)lysine | intracellular | 1.2.4.1 | APA42C_05940 or APA42C_05950 or APA42C_12170 or APA42C_12180 or APA42C_05960 or APA42C_07680 or APA42C_12150 or APA42C_12160 | -
pyruvate:thiamin diphosphate acetaldehydetransferase (decarboxylating) | H(+) + H(+) + pyruvate + Thiamine diphosphate ⇌ CO(2) + 2-Hydroxyethyl-ThPP | intracellular | 1.2.4.1, 2.2.1.6, 4.1.1.1 | APA42C_05940 or APA42C_05950 or APA42C_12170 or APA42C_12180 or APA42C_03810 or APA42C_19260 or APA42C_19270 or APA42C_05960 or APA42C_07680 or APA42C_12150 or APA42C_12160 or MetaCyc_GI0T_594_MONOMER or MetaCyc_GI0T_595_MONOMER or MetaCyc_GI0T_1219_MONOMER or MetaCyc_GI0T_1220_MONOMER or MetaCyc_GI0T_2353_MONOMER | -
Isocitrate:NAD+ oxidoreductase (decarboxylating) | NAD(+) + isocitrate(3-) ⇌ NADH(2-) + CO(2) + 2-oxoglutarate | intracellular | 1.1.1.286, 1.1.1.41 | APA42C_10420 or APA42C_06250 | -
2-oxoglutarate:ferredoxin oxidoreductase (decarboxylating) | 2 H(+) + CO(2) + 2 reduced ferredoxin + succinyl-CoA(5-) ⇌ CoA + 2 oxidized ferredoxin + 2-oxoglutarate | intracellular | 1.2.7.3 | APA42C_07660 or APA42C_07670 or APA42C_07680 or APA42C_12150 | -
pyruvate:ferredoxin 2-oxidoreductase (CoA-acetylating) | H(+) + CO(2) + reduced ferredoxin + acetyl-CoA(4-) ⇌ CoA + oxidized ferredoxin + pyruvate | intracellular | 1.2.7.-, 1.2.7.1 | APA42C_05940 or APA42C_05950 or APA42C_05960 or APA42C_07680 or APA42C_12150 or APA42C_12160 or APA42C_12170 or APA42C_12180 or APA42C_14730 or MetaCyc_GI0T_1475_MONOMER | -
Pyruvate:carbon-dioxide ligase (ADP-forming) | pyruvate + ATP + bicarbonate ⇌ H(+) + oxaloacetate + ADP + phosphate | intracellular | 6.4.1.1 | MetaCyc_GI0T_2526_MONOMER | -
acetyl-CoA:oxaloacetate C-acetyltransferase (thioester-hydrolysing) | H2O + acetyl-CoA(4-) + oxaloacetate ⇌ H(+) + CoA + citrate | intracellular | 2.3.3.1, 2.3.3.3, 4.1.3.7 | APA42C_10670 or MetaCyc_GI0T_360_MONOMER or MetaCyc_GI0T_1069_MONOMER | -
citrate hydro-lyase (cis-aconitate-forming) | H2O + cis-aconitate(3-) ⇌ citrate | intracellular | 4.2.1.3, 4.2.1.4 | APA42C_25120 or MetaCyc_GI0T_2517_MONOMER | -
acetyl-CoA:oxaloacetate C-acetyltransferase [(pro-S)-carboxymethyl-forming, ADP-phosphorylating] | CoA + citrate + ATP ⇌ acetyl-CoA(4-) + oxaloacetate + ADP + phosphate | intracellular | 2.3.3.8, 4.1.3.6 | APA42C_10670 | -
acetyl-CoA:enzyme N6-(dihydrolipoyl)lysine S-acetyltransferase | dihydrolipoylprotein + acetyl-CoA(4-) ⇌ CoA + [Dihydrolipoyllysine-residue acetyltransferase] S-acetyldihydrolipoyllysine | intracellular | 2.3.1.12 | APA42C_05960 or APA42C_12160 or APA42C_05940 or APA42C_05950 or APA42C_07680 or APA42C_12150 or APA42C_12170 or APA42C_12180 | -
ATP:oxaloacetate carboxy-lyase (transphosphorylating;phosphoenolpyruvate-forming) | CO(2) + ADP + phosphoenolpyruvate ⇌ ATP + oxaloacetate | intracellular | 4.1.1.49 | APA42C_16650 or MetaCyc_GI0T_1667_MONOMER | -
GTP:oxaloacetate carboxy-lyase (adding GTP;phosphoenolpyruvate-forming) | H(+) + oxaloacetate + GTP ⇌ CO(2) + GDP(2-) + phosphoenolpyruvate | intracellular | 4.1.1.32 | APA42C_16650 or MetaCyc_GI0T_1667_MONOMER | -
ITP:oxaloacetate carboxy-lyase (adding ITP; phosphoenolpyruvate-forming) | H(+) + CO(2) + phosphoenolpyruvate + IDP ⇌ ITP(3-) + oxaloacetate | intracellular | 4.1.1.32, 4.1.1.49 | APA42C_16650 | -
(S)-malate:NAD+ oxidoreductase | H(+) + NADH(2-) + oxaloacetate ⇌ NAD(+) + (S)-malate | intracellular | 1.1.1.299, 1.1.1.37, 1.1.1.38 | - | -
(S)-malate hydro-lyase (fumarate-forming) | H2O + fumarate(2-) ⇌ (S)-malate | intracellular | 4.2.1.2 | APA42C_14580 or APA42C_24940 or MetaCyc_GI0T_1460_MONOMER or MetaCyc_GI0T_2499_MONOMER | -
enzyme N6-(dihydrolipoyl)lysine:NAD+ oxidoreductase | H(+) + NADH(2-) + Enzyme N6-(lipoyl)lysine ⇌ dihydrolipoylprotein + NAD(+) | intracellular | 1.8.1.4 | APA42C_07680 or APA42C_12150 or APA42C_07660 or APA42C_07670 or APA42C_05940 or APA42C_05950 or APA42C_05960 or APA42C_12160 or APA42C_12170 or APA42C_12180 | -
succinyl-CoA:enzyme N6-(dihydrolipoyl)lysine S-succinyltransferase | dihydrolipoylprotein + succinyl-CoA(5-) ⇌ CoA + [Dihydrolipoyllysine-residue succinyltransferase] S-succinyldihydrolipoyllysine | intracellular | 2.3.1.61 | APA42C_07670 or APA42C_07660 or APA42C_07680 or APA42C_12150 | -
Isocitrate:NADP+ oxidoreductase | H(+) + oxalatosuccinate(3-) + NADPH ⇌ NADP(+) + isocitrate(3-) | intracellular | 1.1.1.42 | APA42C_06250 or APA42C_10420 | -
isocitrate hydro-lyase (cis-aconitate-forming) | H2O + cis-aconitate(3-) ⇌ isocitrate(3-) | intracellular | 4.2.1.3 | APA42C_25120 | -
Succinate:ubiquinone oxidoreductase | succinate(2-) + Ubiquinone ⇌ Ubiquinol + fumarate(2-) | intracellular | 1.3.5.1 | APA42C_00310 or APA42C_00320 or APA42C_00330 or APA42C_00340 | -

Genes: APA42C_05940, APA42C_05950, APA42C_12170, APA42C_12180, APA42C_03810, APA42C_19260, APA42C_19270, APA42C_05960, APA42C_07680, APA42C_12150, APA42C_12160, MetaCyc_GI0T_594_MONOMER, MetaCyc_GI0T_595_MONOMER, MetaCyc_GI0T_1219_MONOMER, MetaCyc_GI0T_1220_MONOMER, MetaCyc_GI0T_2353_MONOMER, APA42C_07660, APA42C_07670, APA42C_06250, APA42C_10420, MetaCyc_GI0T_625_MONOMER, MetaCyc_GI0T_1044_MONOMER, APA42C_14580, APA42C_24940, MetaCyc_GI0T_1460_MONOMER, MetaCyc_GI0T_2499_MONOMER, APA42C_25120, MetaCyc_GI0T_2517_MONOMER, APA42C_10670, MetaCyc_GI0T_360_MONOMER, MetaCyc_GI0T_1069_MONOMER, APA42C_14730, MetaCyc_GI0T_1475_MONOMER, APA42C_16650, MetaCyc_GI0T_1667_MONOMER, APA42C_00310, APA42C_00320, APA42C_00330, APA42C_00340, MetaCyc_GI0T_2526_MONOMER